ML_bin_25_pep (JianfengLiu1/Biohydrogen_GEMs_iMeta): Mannan Metabolism
Organism: an organism or community that the file does not name
7 reactions and 1 gene.
The model file names no subsystems; reactions are grouped by the subsystem or pathway that their identifiers have in BiGG, VMH, KEGG or MetaCyc, so a group may be only a fragment of its pathway.

1. Hydrolysis of galactomannan (GALMAN4)
   Galactomannan(n=4 repeat units mannose, alpha-1,4 man) + 3 H2O → D-Galactose + 3 D-Mannose  (cytosol)
   Genes: ML_bin_25_GM001587

2. Hydrolysis of galactomannan (GALMAN6)
   Galactomannan(n=6 repeat units mannose, alpha-1,4 man) + 5 H2O → 2 D-Galactose + 4 D-Mannose  (cytosol)
   Genes: ML_bin_25_GM001587

3. Hydrolysis of glucomannan (GLCMAN4)
   Glucomannan (n=4 repeat units, glc beta-1,4 man) + 3 H2O → D-Glucose + 3 D-Mannose  (cytosol)
   Genes: ML_bin_25_GM001587

4. Hydrolysis of glucomannan (GLCMAN6)
   Glucomannan (n=6 repeat units, glc beta-1,4 man) + 5 H2O → 2 D-Glucose + 4 D-Mannose  (cytosol)
   Genes: ML_bin_25_GM001587

5. Mannase (MANA3)
   H2O + Mannotetraose → D-Mannose + Mannotriose (beta-1,4)  (cytosol)
   Genes: ML_bin_25_GM001587

6. Mannase (MANA2)
   H2O + Mannotriose (beta-1,4) → D-Mannose + Mannobiose (beta-1,4)  (cytosol)
   Genes: ML_bin_25_GM001587

7. Mannase (MANA1)
   H2O + Mannobiose (beta-1,4) → 2 D-Mannose  (cytosol)
   Genes: ML_bin_25_GM001587